SRR9274669.asm1 (Gibbons-Lab/2021_microbiome_course_data): Vitamins and Cofactor Biosynthesis
Organism: an organism or community that the file does not name
5 reactions and 3 genes.
The model file names no subsystems; reactions are grouped by the subsystem or pathway that their identifiers have in BiGG, VMH, KEGG or MetaCyc, so a group may be only a fragment of its pathway.

reaction | equation | compartment | EC | gene rule | PMID
Hydroxymethylpyrimidine kinase (CTP) | 4-Amino-5-hydroxymethyl-2-methylpyrimidine + CTP → 4-Amino-2-methyl-5-phosphomethylpyrimidine + CDP + H+ | cytosol | - | k141_63_135 | -
Hydroxymethylpyrimidine kinase (UTP) | 4-Amino-5-hydroxymethyl-2-methylpyrimidine + UTP → 4-Amino-2-methyl-5-phosphomethylpyrimidine + H+ + UDP | cytosol | - | k141_63_135 | -
Hydroxymethylpyrimidine kinase (GTP) | 4-Amino-5-hydroxymethyl-2-methylpyrimidine + GTP → 4-Amino-2-methyl-5-phosphomethylpyrimidine + GDP + H+ | cytosol | - | k141_63_135 | -
5,10-methylenetetrahydrofolate reductase (FADH2) | FADH2 + H+ + 5,10-Methylenetetrahydrofolate → 5-Methyltetrahydrofolate + FAD | cytosol | 1.7.99.5 | k141_154_26 | -
Phosphopantothenate-cysteine ligase | D-4'-Phosphopantothenate + CTP + L-Cysteine → N-((R)-4-Phosphopantothenoyl)-L-cysteine + CDP + H+ + Phosphate | cytosol | 6.3.2.5 | k141_233_4 | -

Genes: k141_63_135, k141_154_26, k141_233_4